One subsystem of Path2Models BMID000000141274, a genome-scale metabolic model of Teredinibacter turnerae (strain ATCC 39867 / T7901): 14 reactions and 16 genes.
The model assigns no subsystems; reactions are grouped by the KEGG pathway of their KEGG reaction, so a group may be only a fragment of its pathway. Arrows are two-way because the pipeline did not curate directions.

1. Acetyl-CoA:acetyl-CoA C-acetyltransferase, EC 2.3.1.16, 2.3.1.9
   CoA + acetoacetyl-CoA(4-) <=> 2 acetyl-CoA(4-)  (intracellular)
   Genes: TERTU_3669

2. Acetyl-CoA:carbon-dioxide ligase (ADP-forming), EC 6.4.1.2
   H(+) + malonyl-CoA(5-) + ADP + phosphate <=> acetyl-CoA(4-) + ATP + bicarbonate  (intracellular)
   Genes: TERTU_1077 or TERTU_2493 or TERTU_3079 or TERTU_3080

3. 3-Hydroxypropionyl-CoA hydro-lyase, EC 4.2.1.116, 4.2.1.17
   H2O + acryloyl-CoA(4-) <=> 3-hydroxypropanoyl-CoA(4-)  (intracellular)
   Genes: TERTU_1620

4. glycerone-phosphate phosphate-lyase (methylglyoxal-forming), EC 4.2.3.3
   methylglyoxal + phosphate <=> glycerone phosphate  (intracellular)
   Genes: TERTU_2791

5. (2S,3R)-3-Hydroxybutane-1,2,3-tricarboxylate hydro-lyase, EC 4.2.1.99
   (2S,3R)-3-hydroxybutane-1,2,3-tricarboxylate <=> (Z)-but-2-ene-1,2,3-tricarboxylate + H2O  (intracellular)
   Genes: TERTU_1899

6. ATP:propanoate adenylyltransferase, EC 2.8.3.1, 6.2.1.1, 6.2.1.17
   H(+) + ATP + propionate <=> diphosphate(3-) + propanoyl-AMP(1-)  (intracellular)
   Genes: TERTU_0557

7. Propionyladenylate:CoA propionyltransferase, EC 6.2.1.1, 6.2.1.17
   H(+) + AMP + propionyl-CoA(4-) <=> CoA + propanoyl-AMP(1-)  (intracellular)
   Genes: TERTU_0557

8. ATP:propanoate phosphotransferase, EC 2.7.2.1, 2.7.2.15
   ATP + propionate <=> propanoyl phosphate + ADP  (intracellular)
   Genes: TERTU_2847

9. propanoyl-CoA:phosphate propanoyltransferase, EC 2.3.1.8, 2.3.1.n10
   CoA + propanoyl phosphate <=> propionyl-CoA(4-) + phosphate  (intracellular)
   Genes: TERTU_2846

10. propanoyl-CoA:formate C-propanoyltransferase, EC 2.3.1.54
   formate + propionyl-CoA(4-) <=> CoA + 2-oxobutanoate  (intracellular)
   Genes: TERTU_0382

11. 1-aminocyclopropane-1-carboxylate aminohydrolase (isomerizing), EC 3.5.99.7
   NH4(+) + 2-oxobutanoate <=> 1-aminocyclopropanecarboxylic acid zwitterion + H2O  (intracellular)
   Genes: TERTU_2447

12. 2-Hydroxybutyrate:NAD+ oxidoreductase, EC 1.1.1.27
   H(+) + NADH(2-) + 2-oxobutanoate <=> 2-hydroxybutyrate + NAD(+)  (intracellular)
   Genes: TERTU_0352

13. Succinate:CoA ligase (ADP-forming), EC 6.2.1.4, 6.2.1.5
   ADP + phosphate + succinyl-CoA(5-) <=> CoA + succinate(2-) + ATP  (intracellular)
   Genes: TERTU_2518 or TERTU_2519

14. Succinate:CoA ligase (GDP-forming), EC 6.2.1.4
   H(+) + CoA + succinate(2-) + GTP <=> GDP(2-) + phosphate + succinyl-CoA(5-)  (intracellular)
   Genes: TERTU_2518 or TERTU_2519

Genes: TERTU_2518, TERTU_2519, TERTU_3669, TERTU_1620, TERTU_2791, TERTU_1077, TERTU_2493, TERTU_3079, TERTU_3080, TERTU_2846, TERTU_0382, TERTU_1899, TERTU_0557, TERTU_2847, TERTU_2447, TERTU_0352

Subsystem: Propanoate metabolism